Folate biosynthesis in an organism or community that the file does not name
Subsystem of P2_D9 (Mvgnu/glyclact), a genome-scale metabolic model of an organism or community that the file does not name. It holds 4 reactions and 2 genes.
The model file names no subsystems; reactions are grouped by the subsystem or pathway that their identifiers have in BiGG, VMH, KEGG or MetaCyc, so a group may be only a fragment of its pathway.

1. DACL
   4-aminobenzoate-glutamate + H2O + H+ ⇌ 4-Aminobenzoate + D-Glutamate  (cytosol)

2. Dihydropteroate synthase (DHPS)
   2 Amino 4 hydroxy 6 hydroxymethyl 7 8 dihydropteridine + 4-Aminobenzoate → Dihydropteroate + H2O  (cytosol)
   Genes: EIOIGFPH_03892

3. Dihydroneopterin aldolase (DHNPA_1)
   Dihydroneopterin → 2 Amino 4 hydroxy 6 hydroxymethyl 7 8 dihydropteridine + Glycolaldehyde  (cytosol)
   Genes: EIOIGFPH_03891

4. 5,6,7,8-Tetrahydrofolate:NADP+ oxidoreductase (THFOR2), EC 1.5.1.3
   Folate + 2 H+ + 2 Nicotinamide adenine dinucleotide phosphate - reduced → 2 Nicotinamide adenine dinucleotide phosphate + 5,6,7,8-Tetrahydrofolate  (cytosol)

Genes: EIOIGFPH_03891, EIOIGFPH_03892